Nucleotide interconversion in Escherichia coli KTE206
Subsystem of AGORA2 Escherichia coli KTE206, a genome-scale metabolic model of Escherichia coli KTE206, version 2.01. It holds 86 reactions and 76 genes.

- 2,3-cyclic UMP(1-) + Water → 3-UMP(2-) + proton in the cytosol. 2,3-Cyclic UMP 3-nucleotidohydrolase (EC 3.1.4.16), encoded by A15M_RS00890. MetaNetX MNXR34.
- 2,3-Cyclic CMP + Water → 3-cmp + proton in the cytosol. 2,3-Cyclic CMP 3-nucleotidohydrolase (EC 3.1.4.16), encoded by A15M_RS00890. MetaNetX MNXR35.
- 2,3-Cyclic AMP + Water → 3-AMP(2-) + proton in the cytosol. 2,3-Cyclic AMP 3-nucleotidohydrolase (EC 3.1.4.16), encoded by A15M_RS00890. MetaNetX MNXR36.
- 2,3-Cyclic GMP + Water → 3-GMP + proton in the cytosol. 2,3-Cyclic GMP 3-nucleotidohydrolase (EC 3.1.4.16), encoded by A15M_RS00890. MetaNetX MNXR37.
- AMP + ATP ⇌ 2 ADP in the cytosol. Adenylate Kinase (EC 2.7.4.3), encoded by 1181752.3.825_17.peg. Rhea 12976; KEGG R00127; MetaNetX MNXR95450.
- AMP + GTP ⇌ ADP + GDP in the cytosol. Adentylate Kinase (GTP) (EC 2.7.4.10, 2.7.4.4), encoded by 1181752.3.825_17.peg. MetaNetX MNXR95452.
- ATP → 3,5-cyclic AMP(1-) + Diphosphate in the cytosol. Adenylate Cyclase (EC 4.6.1.1), encoded by (A15M_RS03125 or A15M_RS06830 or WP_000281692.1) or (A15M_RS03125 or WP_000281692.1 or A15M_RS06830). Rhea 15392; KEGG R00089; MetaNetX MNXR95444.
- 3,5-cyclic AMP(1-) + Water → AMP + proton in the cytosol. 3, 5-Cyclic-Nucleotide Phosphodiesterase (EC 3.1.4.17, 3.1.4.53), encoded by A15M_RS06925. Rhea 25280; KEGG R00191; MetaNetX MNXR95886.
- ADPribose + Water → AMP + 2 proton + alpha-D-Ribose 5-phosphate in the cytosol. ADPribose Diphosphatase (EC 3.6.1.13), encoded by WP_000917117.1 or A15M_RS06915. MetaNetX MNXR95480.
- AMP + Water → Adenine + alpha-D-Ribose 5-phosphate in the cytosol. AMP nucleosidase (EC 3.2.2.4), encoded by A15M_RS12290 or WP_001060232.1. MetaNetX MNXR68363.
- Adenine + Water + proton → Hypoxanthine + Ammonium in the cytosol. adenine deaminase (EC 3.5.4.2), encoded by A15M_RS03780 or WP_001065681.1. Rhea 23691; KEGG R01244; MetaNetX MNXR95443.
- Water + Hypoxanthine + Nicotinamide adenine dinucleotide → proton + Nicotinamide adenine dinucleotide - reduced + Xanthine in the cytosol. hypoxanthine dehydrogenase (EC 1.17.1.4), encoded by A15M_RS08000 or A15M_RS07995 or A15M_RS07990. Rhea 24673; KEGG R01768; MetaNetX MNXR100747.
- hydrogenphosphate + xanthosine ⇌ alpha-D-Ribose 1-phosphate + Xanthine in the cytosol. Purine-Nucleoside Phosphorylase (Xanthosine) (EC 2.4.2.-, 2.4.2.1), encoded by A15M_RS22095 or A15M_RS10085 or (WP_000283878.1 or WP_000224879.1). Rhea 27641; KEGG R02297; MetaNetX MNXR103349.
- Adenosine + hydrogenphosphate ⇌ Adenine + alpha-D-Ribose 1-phosphate in the cytosol. Purine-Nucleoside Phosphorylase (Adenosine) (EC 2.4.2.1), encoded by A15M_RS22095 or A15M_RS10085 or (WP_000283878.1 or WP_000224879.1). Rhea 27645; KEGG R01561; MetaNetX MNXR103343.
- P(1),P(4)-bis(5-adenosyl) tetraphosphate(4-) + Water → 2 ADP + 2 proton in the cytosol. Ap4A hydrolase (EC 3.6.1.41), encoded by A15M_RS21765. MetaNetX MNXR734.
- Water + adenosine 3,5-bismonophosphate(4-) → AMP + hydrogenphosphate in the cytosol. 3, 5-Bisphosphate Nucleotidase (EC 3.1.3.7, 3.1.3.97), encoded by A15M_RS00885. Rhea 10043; KEGG R00188; MetaNetX MNXR96321.
- 3,5-Cyclic nucleotide + Water ⇌ Nucleoside 5-phosphate in the cytosol. 3,5-Cyclic-nucleotide 5-nucleotidohydrolase, encoded by A15M_RS06925.
- ATP + Cytidine → ADP + CMP + proton in the cytosol. ATPcytidine 5-Phosphotransferase (EC 2.7.1.213, 2.7.1.48), encoded by A15M_RS11660 or WP_001295424.1 or (WP_000808355.1 or A15M_RS08350). Rhea 24677; KEGG R00513; MetaNetX MNXR97041.
- Cytidine + GTP → CMP + GDP + proton in the cytosol. cytidine kinase (GTP) (EC 2.7.1.213, 2.7.1.48), encoded by A15M_RS11660 or WP_001295424.1 or (WP_000808355.1 or A15M_RS08350). Rhea 28165; KEGG R00517; MetaNetX MNXR97042.
- ATP + CMP ⇌ ADP + CDP in the cytosol. Cytidylate Kinase (CMP) (EC 2.7.4.14, 2.7.4.25), encoded by WP_000125016.1 or A15M_RS17335. Rhea 11603; KEGG R00512; MetaNetX MNXR97047.
- AMP + CTP ⇌ ADP + CDP in the cytosol. adenylate kinase (CTP), encoded by 1181752.3.825_17.peg.
- ATP + CDP ⇌ ADP + CTP in the cytosol. Nucleoside-Diphosphate Kinase (ATP:CDP) (EC 2.7.4.6), encoded by A15M_RS09620 or WP_000963841.1. Rhea 25240; KEGG R00570; MetaNetX MNXR101936.
- CTP + Water + proton → Ammonium + UTP in the cytosol. dCTP deaminase (EC 3.5.4.13), encoded by WP_001234767.1 or A15M_RS11665. MetaNetX MNXR82167.
- ATP + Ammonium + UTP → ADP + CTP + 2 proton + hydrogenphosphate in the cytosol. CTP Synthase (NH3) (EC 6.3.4.2), encoded by A15M_RS08465 or (A15M_RS06280 or WP_000207680.1). Rhea 16600; KEGG R00571; MetaNetX MNXR96944.
- CTP + Reduced thioredoxin → dCTP + Water + Oxidized thioredoxin in the cytosol. ribonucleoside-triphosphate reductase (CTP) (EC 1.17.4.2), encoded by A15M_RS00790. KEGG R02022; MetaNetX MNXR104076.
- AMP + dCTP ⇌ ADP + dCDP in the cytosol. adenylate kinase (dCTP), encoded by 1181752.3.825_17.peg.
- ATP + dCMP ⇌ ADP + dCDP in the cytosol. Cytidylate Kinase (dCMP) (EC 2.7.4.13, 2.7.4.14, 2.7.4.25), encoded by A15M_RS17335 or WP_000125016.1. Rhea 25097; KEGG R01665; MetaNetX MNXR97053.
- ATP + dCDP ⇌ ADP + dCTP in the cytosol. Nucleoside-Diphosphate Kinase (ATP:dCDP) (EC 2.7.4.6), encoded by A15M_RS09620 or WP_000963841.1. Rhea 27681; KEGG R02326; MetaNetX MNXR101939.
- dCTP + Water + proton → dUTP + Ammonium in the cytosol. dCTP deaminase (EC 3.5.4.13), encoded by A15M_RS11665 or WP_001234767.1. Rhea 22683; KEGG R02325; MetaNetX MNXR97201.
- AMP + dUTP ⇌ ADP + dUDP in the cytosol. adenylate kinase (dUTP), encoded by 1181752.3.825_17.peg.
- ATP + dUDP ⇌ ADP + dUTP in the cytosol. Nucleoside-Diphosphate Kinase (ATP:dUDP) (EC 2.7.4.6), encoded by A15M_RS09620 or WP_000963841.1. Rhea 28585; KEGG R02331; MetaNetX MNXR101938.
- ATP + dUMP ⇌ ADP + dUDP in the cytosol. ATP:dUMP Phosphotransferase (EC 3.2.1.18), encoded by A15M_RS01505 or WP_001295237.1 or A15M_RS03975. MetaNetX MNXR70065.
- Cytidine + UTP → CMP + proton + UDP in the cytosol. UTPcytidine 5-phosphotransferase (EC 2.7.1.48), encoded by A15M_RS11660 or WP_001295424.1 or (WP_000808355.1 or A15M_RS08350). MetaNetX MNXR73672.
- ATP + UDP ⇌ ADP + UTP in the cytosol. Nucleoside-Diphosphate Kinase (ATP:UDP) (EC 2.7.4.6), encoded by 1181752.3.2870_16.peg. Rhea 25101; KEGG R00156; MetaNetX MNXR101935.
- Reduced thioredoxin + UTP → dUTP + Water + Oxidized thioredoxin in the cytosol. ribonucleoside-triphosphate reductase (UTP) (EC 1.17.4.2), encoded by A15M_RS00790. KEGG R02023; MetaNetX MNXR104079.
- AMP + UTP ⇌ ADP + UDP in the cytosol. Uridine triphosphate:AMP phosphotransferase (EC 2.7.4.10), encoded by 1181752.3.825_17.peg. MetaNetX MNXR73615.
- CDP + Reduced thioredoxin → dCDP + Water + Oxidized thioredoxin in the cytosol. Ribonucleoside-Diphosphate Reductase (CDP) (EC 1.17.4.1), encoded by (A15M_RS26060 or A15M_RS10840) or (A15M_RS09030 and A15M_RS09035 and A15M_RS09025) or A15M_RS10845. KEGG R02024; MetaNetX MNXR104064.
- ATP + dGMP ⇌ ADP + dGDP in the cytosol. Deoxyguanylate Kinase (dGMP:ATP) (EC 2.7.4.12, 2.7.4.13, 2.7.4.8), encoded by (A15M_RS03975 or WP_001295237.1 or A15M_RS01505) or (WP_001295237.1 or A15M_RS01505 or A15M_RS03975). Rhea 12700; KEGG R02090; MetaNetX MNXR97320.
- AMP + dGTP ⇌ ADP + dGDP in the cytosol. adenylate kinase (dGTP), encoded by 1181752.3.825_17.peg.
- ATP + dGDP ⇌ ADP + dGTP in the cytosol. Nucleoside-Diphosphate Kinase (ATP:dGDP) (EC 2.7.4.6), encoded by A15M_RS09620 or WP_000963841.1. Rhea 27693; KEGG R01857; MetaNetX MNXR96118.
- dGTP + Water → Deoxyguanosine + triphosphate(5-) in the cytosol. Nucleoside triphosphate tripolyhydrolase (EC 3.1.5.1), encoded by WP_000057086.1. MetaNetX MNXR69563.
- AMP + triphosphate(5-) ⇌ ADP + Diphosphate in the cytosol. adenylate kinase (Inorganic triphosphate) (EC 2.7.4.3), encoded by WP_001313630.1 or A15M_RS19205. MetaNetX MNXR480.
- ATP + Deoxyuridine → ADP + dUMP + proton in the cytosol. Deoxyuridine Kinase (ATP:Deoxyuridine) (EC 2.7.1.145, 2.7.1.21), encoded by (WP_000068076.1 or A15M_RS15630) or WP_001173657.1. Rhea 28209; KEGG R02099; MetaNetX MNXR97817.
- dUMP + 5,10-Methylenetetrahydrofolate → 7,8-Dihydrofolate + dTMP in the cytosol. Thymidylate Synthase (EC 2.1.1.45), encoded by 1181752.3.3194_20.peg. KEGG R02101; MetaNetX MNXR104889.
- ATP + dTMP → ADP + dTDP in the cytosol. DTMP Kinase (EC 2.7.4.12, 2.7.4.13, 2.7.4.9), encoded by A15M_RS16525 or WP_001257002.1. Rhea 13520; KEGG R02094; MetaNetX MNXR97804.
- AMP + dTTP ⇌ ADP + dTDP in the cytosol. adenylate kinase (dTTP), encoded by 1181752.3.825_17.peg.
- ATP + dTDP ⇌ ADP + dTTP in the cytosol. Nucleoside-Diphosphate Kinase (ATP:dTDP) (EC 2.7.4.6), encoded by A15M_RS09620 or WP_000963841.1. Rhea 27685; KEGG R02093; MetaNetX MNXR101937.
- Deoxyuridine + hydrogenphosphate ⇌ 2-Deoxy-D-ribose 1-phosphate + uracil in the cytosol. Deoxyuridine Phosphorylase (EC 2.4.2.1, 2.4.2.2, 2.4.2.3, 2.4.2.4), encoded by A15M_RS22095 or (WP_000283878.1 or WP_000224879.1). Rhea 22827; KEGG R02484; MetaNetX MNXR97818.
- Guanosine 3-diphosphate 5-triphosphate + Water → proton + hydrogenphosphate + Guanosine 3,5-bis(diphosphate) in the cytosol. guanosine-5-triphosphate,3-diphosphate diphosphatase (EC 3.6.1.40), encoded by A15M_RS03265 or WP_000535977.1. MetaNetX MNXR69191.
- Water + Guanosine 3,5-bis(diphosphate) → GDP + Diphosphate in the cytosol. guanosine-3,5-bis(diphosphate) 3-diphosphatase (EC 3.1.7.2), encoded by A15M_RS03965 or A15M_RS08445. MetaNetX MNXR69771.
- Water + Inosine → Hypoxanthine + D-ribose in the cytosol. Inosine hydrolase (EC 3.2.2.8), encoded by A15M_RS21865 or A15M_RS11200. MetaNetX MNXR69281.
- ATP + GDP ⇌ ADP + GTP in the cytosol. Nucleoside-Diphosphate Kinase (ATP:GDP) (EC 2.7.4.6), encoded by A15M_RS09620 or WP_000963841.1. Rhea 27689; KEGG R00330; MetaNetX MNXR96119.
- ATP + dIDP ⇌ ADP + dITP(4-) in the cytosol. Nucleoside-Diphosphate Kinase (ATP:DIDP) (EC 2.7.4.6), encoded by WP_000963841.1. Rhea 30942; KEGG R03530; MetaNetX MNXR101934.
- ATP + Nucleoside phosphate ⇌ ADP + Nucleoside diphosphate in the cytosol. ATP:nucleoside-phosphate phosphotransferase, encoded by WP_001295237.1 or A15M_RS01505 or A15M_RS03975.
- dAMP(2-) + Water → 2-deoxyadenosine + hydrogenphosphate in the cytosol. 5-Nucleotidase (dAMP) (EC 3.1.3.5, 3.1.3.89), encoded by A15M_RS02380 or A15M_RS02390 or A15M_RS19175. Rhea 29374; KEGG R02088; MetaNetX MNXR102036.
- 2-deoxyadenosine + Water + proton → Deoxyinosine + Ammonium in the cytosol. Deoxyadenosine Deaminase (EC 3.5.4.4), encoded by WP_000567511.1 or A15M_RS14175. Rhea 28193; KEGG R02556; MetaNetX MNXR97076.
- AMP + Water → Adenosine + hydrogenphosphate in the cytosol. 5-Nucleotidase (AMP) (EC 3.1.3.5), encoded by A15M_RS19175 or A15M_RS02380 or A15M_RS02390. Rhea 29378; KEGG R00183; MetaNetX MNXR102037.
- Adenosine + ATP → ADP + AMP + proton in the cytosol. Adenosine Kinase (EC 2.7.1.20, 2.7.1.74), encoded by A15M_RS21510 or WP_001269522.1. Rhea 20827; KEGG R00185; MetaNetX MNXR95456.
- dGMP + Water → Deoxyguanosine + hydrogenphosphate in the cytosol. 5-Nucleotidase (dGMP) (EC 3.1.3.5, 3.1.3.89), encoded by A15M_RS02380 or A15M_RS02390 or A15M_RS19175. Rhea 29382; KEGG R01968; MetaNetX MNXR102038.
- 3,5-cyclic GMP(1-) + Water → GMP + proton in the cytosol. 3, 5-Cyclic-Nucleotide Phosphodiesterase (EC 3.1.4.17, 3.1.4.35), encoded by A15M_RS06925. Rhea 16960; KEGG R01234; MetaNetX MNXR100078.
- ATP + GMP ⇌ ADP + GDP in the cytosol. Guanylate Kinase (GMP:ATP) (EC 2.7.4.8), encoded by (A15M_RS01505 or WP_001295237.1 or A15M_RS03975) or (A15M_RS01505 or WP_001295237.1 or A15M_RS03975). Rhea 20783; KEGG R00332; MetaNetX MNXR100144.
- dATP + GMP ⇌ dADP + GDP in the cytosol. guanylate kinase (GMPdATP) (EC 2.7.4.8), encoded by A15M_RS01505 or WP_001295237.1 or A15M_RS03975. MetaNetX MNXR69139.
- AMP + dATP ⇌ ADP + dADP in the cytosol. adenylate kinase (dATP), encoded by 1181752.3.825_17.peg.
- ATP + dADP ⇌ ADP + dATP in the cytosol. Nucleoside-Diphosphate Kinase (ATP:dADP) (EC 2.7.4.6), encoded by A15M_RS09620 or WP_000963841.1. Rhea 27677; KEGG R01137; MetaNetX MNXR101940.
- ATP + dAMP(2-) ⇌ ADP + dADP in the cytosol. ATP:AMP Phosphotransferase Ec:2.7.4.11, encoded by WP_001313630.1 or A15M_RS19205. MetaNetX MNXR68634.
- GMP + 2 proton + Nicotinamide adenine dinucleotide phosphate - reduced → IMP + Nicotinamide adenine dinucleotide phosphate + Ammonium in the cytosol. GMP Reductase (EC 1.7.1.7), encoded by 1181752.3.319.peg. Rhea 17188; KEGG R01134; MetaNetX MNXR100382.
- L-aspartate + GTP + IMP → N6-(1,2-Dicarboxyethyl)-AMP + GDP + 2 proton + hydrogenphosphate in the cytosol. Adenylosuccinate Synthase (EC 6.3.4.4), encoded by 1181752.3.4669.peg. Rhea 15756; KEGG R01135; MetaNetX MNXR95495.
- Water + IMP + Nicotinamide adenine dinucleotide → proton + Nicotinamide adenine dinucleotide - reduced + Xanthosine 5-phosphate in the cytosol. IMP Dehydrogenase (EC 1.1.1.205), encoded by 1181752.3.2856_19.peg. Rhea 11711; KEGG R01130; MetaNetX MNXR100830.
- ATP + L-glutamine + Water + Xanthosine 5-phosphate → AMP + L-glutamate + GMP + 2 proton + Diphosphate in the cytosol. GMP Synthase (EC 6.3.5.2), encoded by 1181752.3.2857_17.peg. Rhea 11683; KEGG R01231; MetaNetX MNXR100384.
- GMP + Water → Guanosine + hydrogenphosphate in the cytosol. 5-Nucleotidase (GMP) (EC 3.1.3.5), encoded by A15M_RS19175 or A15M_RS02390 or A15M_RS02380. Rhea 27717; KEGG R01227; MetaNetX MNXR100381.
- Guanosine + Water → Guanine + D-ribose in the cytosol. Guanosine ribohydrolase (EC 3.2.2.1), encoded by A15M_RS21865 or A15M_RS11200. MetaNetX MNXR69180.
- ATP + Guanosine → ADP + GMP + proton in the cytosol. guanosine kinase (EC 2.7.1.73), encoded by A15M_RS19190. MetaNetX MNXR2817.
- Guanosine + Water + proton ⇌ Ammonium + xanthosine in the cytosol. Guanosine Aminohydrolase (EC 3.5.4.15), encoded by A15M_RS11845. KEGG R02145; MetaNetX MNXR105466.
- Water + xanthosine → D-ribose + Xanthine in the cytosol. Xanthosine hydrolase (EC 3.2.2.8), encoded by A15M_RS21865 or A15M_RS11200. MetaNetX MNXR70077.
- Water + Xanthosine 5-phosphate → hydrogenphosphate + xanthosine in the cytosol. 5-Nucleotidase (XMP) (EC 3.1.3.5), encoded by A15M_RS02380 or A15M_RS02390 or A15M_RS19175. Rhea 28533; KEGG R02719; MetaNetX MNXR102029.
- ADP + Reduced thioredoxin → dADP + Water + Oxidized thioredoxin in the cytosol. Ribonucleoside-Diphosphate Reductase (ADP) (EC 1.17.4.1), encoded by (A15M_RS10840 or A15M_RS26060) or (A15M_RS09035 and A15M_RS09025 and A15M_RS09030) or A15M_RS10845. KEGG R02017; MetaNetX MNXR104060.
- GDP + Reduced thioredoxin → dGDP + Water + Oxidized thioredoxin in the cytosol. Ribonucleoside-Diphosphate Reductase (GDP) (EC 1.17.4.1), encoded by (A15M_RS26060 or A15M_RS10840) or (A15M_RS09025 and A15M_RS09035 and A15M_RS09030) or A15M_RS10845. KEGG R02019; MetaNetX MNXR104062.
- Reduced thioredoxin + UDP → dUDP + Water + Oxidized thioredoxin in the cytosol. Ribonucleoside-Diphosphate Reductase (UDP) (EC 1.17.4.1), encoded by (A15M_RS26060 or A15M_RS10840) or (A15M_RS09030 and A15M_RS09025 and A15M_RS09035) or A15M_RS10845. KEGG R02018; MetaNetX MNXR104066.
- ATP + Reduced thioredoxin → dATP + Water + Oxidized thioredoxin in the cytosol. ribonucleoside-triphosphate reductase (ATP) (EC 1.17.4.2), encoded by A15M_RS00790. KEGG R02014; MetaNetX MNXR104070.
- GTP + Reduced thioredoxin → dGTP + Water + Oxidized thioredoxin in the cytosol. ribonucleoside-triphosphate reductase (GTP) (EC 1.17.4.2), encoded by A15M_RS00790. KEGG R02020; MetaNetX MNXR104073.
- ATP + proton + sulfate → 5-adenylyl sulfate(2-) + Diphosphate in the cytosol. Sulfate Adenylyltransferase (EC 2.7.7.4), encoded by 1181752.3.3084_9.peg or 1181752.3.3085_10.peg. KEGG R00529; MetaNetX MNXR104240.
- 5-adenylyl sulfate(2-) + ATP → ADP + proton + Phosphoadenosine phosphosulfate in the cytosol. Adenylyl-Sulfate Kinase (EC 2.7.1.25), encoded by 1181752.3.3083.peg. Rhea 24155; KEGG R00509; MetaNetX MNXR95159.
- ATP + Thymidine → ADP + dTMP + proton in the cytosol. Thymidine Kinase (ATP:Thymidine) (EC 2.7.1.145, 2.7.1.21), encoded by (A15M_RS15630 or WP_000068076.1) or WP_001173657.1. KEGG R01567; MetaNetX MNXR104885.
- ATP + UMP ⇌ ADP + UDP in the cytosol. UMP Kinase (EC 2.7.4.14, 2.7.4.22, 2.7.4.4), encoded by (WP_001313630.1 or A15M_RS19205) or (A15M_RS03975 or A15M_RS01505 or WP_001295237.1). KEGG R00158; MetaNetX MNXR105118.
- Cytidine + ITP(3-) → CMP + proton + IDP(3-) in the cytosol. ITPcytidine 5-phosphotransferase (EC 2.7.4.14), encoded by (A15M_RS17335 or WP_000125016.1) or (WP_000808355.1 or A15M_RS08350). MetaNetX MNXR73711.
- ATP + IDP(3-) ⇌ ADP + ITP(3-) in the cytosol. Nucleoside-Diphosphate Kinase (ATP:IDP) (EC 2.7.4.6), encoded by A15M_RS09620 or WP_000963841.1. Rhea 30350; KEGG R00722; MetaNetX MNXR101941.

Genes: A15M_RS00890, A15M_RS03780, WP_001065681.1, 1181752.3.825_17.peg, WP_001313630.1, A15M_RS19205, A15M_RS03125, A15M_RS06830, WP_000281692.1, A15M_RS21510, WP_001269522.1, WP_000917117.1, A15M_RS06915, 1181752.3.3083.peg, 1181752.3.4669.peg, A15M_RS12290, WP_001060232.1, A15M_RS21765, A15M_RS00885, A15M_RS06925, A15M_RS08465, A15M_RS06280, WP_000207680.1, A15M_RS11660, WP_001295424.1, WP_000808355.1, A15M_RS08350, A15M_RS17335, WP_000125016.1, WP_000567511.1, A15M_RS14175, A15M_RS11665, WP_001234767.1, A15M_RS03975, WP_001295237.1, A15M_RS01505, A15M_RS16525, WP_001257002.1, WP_000068076.1, A15M_RS15630, WP_001173657.1, A15M_RS22095, WP_000283878.1, WP_000224879.1, 1181752.3.319.peg, 1181752.3.2857_17.peg, A15M_RS21865, A15M_RS11200, A15M_RS19190, A15M_RS03265, WP_000535977.1, A15M_RS08000, A15M_RS07995, A15M_RS07990, 1181752.3.2856_19.peg, A15M_RS09620, WP_000963841.1, 1181752.3.2870_16.peg, A15M_RS02380, A15M_RS02390, A15M_RS19175, WP_000057086.1, A15M_RS03965, A15M_RS08445, A15M_RS10085, A15M_RS10840, A15M_RS26060, A15M_RS09035, A15M_RS09025, A15M_RS09030, A15M_RS10845, A15M_RS00790, 1181752.3.3084_9.peg, 1181752.3.3085_10.peg, 1181752.3.3194_20.peg, A15M_RS11845